Alanine, aspartate and glutamate metabolism in Enterobacter cloacae UCI 24
Subsystem of 1400147.3 (emmamglass/ProbioticsAndWomensHealth), a genome-scale metabolic model of Enterobacter cloacae UCI 24. It holds 24 reactions and 40 genes.
The model file names no subsystems; reactions are grouped by the subsystem or pathway that their identifiers have in BiGG, VMH, KEGG or MetaCyc, so a group may be only a fragment of its pathway.
The model names genes by KEGG entries, such as cthm:CFE_0449. These are probably homologs, not this organism's own genes.

- 2-Oxosuccinamate + H2O ⇌ NH3 + Oxaloacetate in the cytosol. 2-Oxosuccinamate amidohydrolase (EC 3.5.1.-, 3.5.1.3), encoded by cthm:CFE_0449 or hgn:E6W36_08880 or mete:tca_01749 or ecln:ECNIH4_18415.
- 2-Oxoglutarate + L-Aspartate ⇌ L-Glutamate + Oxaloacetate in the cytosol. 2-oxoglutarate-glutamate aminotransferase (EC 2.6.1.1), encoded by ecln:ECNIH4_14915.
- 2-Oxoglutarate + GABA ⇌ L-Glutamate + 4-Oxobutanoate in the cytosol. Gaba Transaminase (EC 2.6.1.19), encoded by ecln:ECNIH4_12725 or ecln:ECNIH4_21435 or ecln:ECNIH4_08290.
- L-Glutamine + D-fructose-6-phosphate ⇌ L-Glutamate + D-Glucosamine phosphate in the cytosol. Glucosamine--Fructose-6-Phosphate Aminotransferase (Isomerizing) (EC 2.6.1.16), encoded by ecln:ECNIH4_00135 or lfu:HR49_19875 or red:roselon_00100.
- NADP + 2 L-Glutamate ⇌ NADPH + 2-Oxoglutarate + L-Glutamine + H+ in the cytosol. GOGAT (EC 1.4.1.13), encoded by ecln:ECNIH4_02810 or eno:ECENHK_19825.
- 2-Oxoglutaramate + H2O ⇌ NH3 + 2-Oxoglutarate in the cytosol. 2-Oxoglutaramate amidohydrolase (EC 3.5.1.-, 3.5.1.111, 3.5.1.3), encoded by cthm:CFE_0449 or hgn:E6W36_08880 or mete:tca_01749 or ecln:ECNIH4_18415.
- H2O + NADP + L-Glutamate ⇌ NADPH + NH3 + 2-Oxoglutarate + H+ in the cytosol. Glutamate Dehydrogenase 2 (EC 1.4.1.3, 1.4.1.4), encoded by ecln:ECNIH4_02810 or ecln:ECNIH4_13700 or sacz:AOT14_29160 or eno:ECENHK_19825.
- 2-Oxoglutarate + L-Alanine ⇌ Pyruvate + L-Glutamate in the cytosol. ALT (EC 2.6.1.2), encoded by lhk:LHK_02491 or ecle:ECNIH2_16025.
- L-Alanine + Glyoxalate ⇌ Pyruvate + Glycine in the cytosol. Alanine--Glyoxylate Aminotransferase (EC 2.6.1.44), encoded by tfr:BR63_07000.
- H2O + NAD + L-Alanine ⇌ NADH + NH3 + Pyruvate + H+ in the cytosol. L-Alanine:NAD+ oxidoreductase (deaminating) (EC 1.4.1.1), encoded by slac:SKTS_18370.
- 2 H2O + NADP + 1-Pyrroline-5-carboxylate ⇌ NADPH + L-Glutamate + H+ in the cytosol. (S)-1-Pyrroline-5-Carboxylate:Nadp+ Oxidoreductase (EC 1.5.1.12), encoded by ecln:ECNIH4_14470.
- 2 H2O + NAD + 1-Pyrroline-5-carboxylate ⇌ NADH + L-Glutamate + H+ in the cytosol. 1-Pyrroline-5-Carboxylate Dehydrogenase (EC 1.5.1.12), encoded by ecln:ECNIH4_14470.
- ATP + NH3 + L-Glutamate → ADP + Phosphate + L-Glutamine + H+ in the cytosol. Glutamate-Ammonia Ligase (EC 6.3.1.2), encoded by enl:A3UG_22705.
- H2O + L-Glutamine → NH3 + L-Glutamate in the cytosol. GLUN (EC 3.5.1.2, 3.5.1.38, 6.3.5.4), encoded by ecln:ECNIH4_19390 or ecln:ECNIH4_19395 or ecln:ECNIH4_11725 or hht:F506_08165 or haxi:HAALTHF_04080n.
- H2O + ATP + L-Aspartate + L-Glutamine → PPi + AMP + L-Glutamate + 2 H+ + L-Asparagine in the cytosol. AS (EC 6.3.5.4), encoded by ecln:ECNIH4_16240.
- L-Asparagine + H2O → NH3 + L-Aspartate in the cytosol. ASNN (EC 3.5.1.1, 3.5.1.38), encoded by ftn:FTN_0588 or oan:Oant_0630 or hht:F506_08165 or ecln:ECNIH4_13725.
- H2O + O2 + L-Aspartate → NH3 + H2O2 + Oxaloacetate in the cytosol. L-ASPARTATE-OXIDASE-RXN (EC 1.4.3.16, 1.4.3.2), encoded by ecln:ECNIH4_06020.
- ATP + L-Aspartate + Citrulline → L-Argininosuccinate + PPi + AMP + 2 H+ in the cytosol. ARGSS (EC 6.3.4.5), encoded by ecln:ECNIH4_03055.
- L-Argininosuccinate ⇌ L-Arginine + Fumarate in the cytosol. 2-(Nomega-L-arginino)succinate arginine-lyase (fumarate-forming) (EC 4.3.2.1), encoded by ecln:ECNIH4_22135.
- L-Aspartate ⇌ NH3 + Fumarate in the cytosol. L-Aspartate ammonia-lyase (EC 3.5.1.38, 4.3.1.1), encoded by cko:CKO_03696 or enc:ECL_00537.
- L-Aspartate ⇌ D-Aspartate in the cytosol. Aspartate Racemase (EC 5.1.1.13), encoded by yro:CH64_1253.
- ATP + NH3 + L-Aspartate → PPi + AMP + 2 H+ + L-Asparagine in the cytosol. L-Aspartate:ammonia ligase (AMP-forming) (EC 6.3.1.1, 6.3.5.4), encoded by ecln:ECNIH4_00060.
- 4-Oxobutanoate + H2O + NADP ⇌ NADPH + Succinate + 2 H+ in the cytosol. Succinate-Semialdehyde Dehydrogenase (Nad(P)+) (EC 1.2.1.16, 1.2.1.79), encoded by ecln:ECNIH4_11735 or ecln:ECNIH4_19940 or ecln:ECNIH4_02705.
- H2O + NAD + 4-Oxobutanoate ⇌ NADH + Succinate + 2 H+ in the cytosol. Succinate-semialdehyde dehydrogenase (EC 1.2.1.16, 1.2.1.24), encoded by ecln:ECNIH4_11735 or ecln:ECNIH4_19940 or ecln:ECNIH4_02705.

Genes: ecln:ECNIH4_11735, ecln:ECNIH4_19940, ecln:ECNIH4_02705, ftn:FTN_0588, oan:Oant_0630, hht:F506_08165, ecln:ECNIH4_13725, ecln:ECNIH4_06020, cthm:CFE_0449, hgn:E6W36_08880, mete:tca_01749, ecln:ECNIH4_18415, ecln:ECNIH4_14915, ecln:ECNIH4_12725, ecln:ECNIH4_21435, ecln:ECNIH4_08290, ecln:ECNIH4_00135, lfu:HR49_19875, red:roselon_00100, ecln:ECNIH4_02810, eno:ECENHK_19825, ecln:ECNIH4_13700, sacz:AOT14_29160, ecln:ECNIH4_03055, lhk:LHK_02491, ecle:ECNIH2_16025, ecln:ECNIH4_19390, ecln:ECNIH4_19395, ecln:ECNIH4_11725, haxi:HAALTHF_04080n, yro:CH64_1253, tfr:BR63_07000, ecln:ECNIH4_22135, ecln:ECNIH4_16240, ecln:ECNIH4_14470, cko:CKO_03696, enc:ECL_00537, ecln:ECNIH4_00060, enl:A3UG_22705, slac:SKTS_18370